Purine metabolism - Sulfitobacter sp. TCYB15
KEGG pathway suly00230
Organism: Sulfitobacter sp. TCYB15 (Prokaryotes > Bacteria > Alphaproteobacteria > Sulfitobacter)
The steps and any description are KEGG's general ones. This genome's genes are matched to them by orthology.
Only part of this genome's gene assignments is listed here.
Class: Metabolism > Nucleotide metabolism

De novo purine biosynthesis, PRPP + glutamine => IMP (module M00048, complete in this genome):
(1) 5-Phospho-alpha-D-ribose 1-diphosphate + L-Glutamine => 5-Phosphoribosylamine. 5-Phosphoribosylamine + Diphosphate + L-Glutamate <=> L-Glutamine + 5-Phospho-alpha-D-ribose 1-diphosphate + H2O (R01072, EC 2.4.2.14). Catalysed by amidophosphoribosyltransferase: purF (ABM428_10700).
(2) 5-Phosphoribosylamine => 5'-Phosphoribosylglycinamide. ATP + 5-Phosphoribosylamine + Glycine <=> ADP + Orthophosphate + 5'-Phosphoribosylglycinamide (R04144, EC 6.3.4.13). Catalysed by phosphoribosylamine---glycine ligase: purD (ABM428_11555).
(3) 5'-Phosphoribosylglycinamide => 5'-Phosphoribosyl-N-formylglycinamide. 10-Formyltetrahydrofolate + 5'-Phosphoribosylglycinamide <=> Tetrahydrofolate + 5'-Phosphoribosyl-N-formylglycinamide (R04325, EC 2.1.2.2). Catalysed by phosphoribosylglycinamide formyltransferase 1: purN (ABM428_10040).
(4) 5'-Phosphoribosyl-N-formylglycinamide => 2-(Formamido)-N1-(5'-phosphoribosyl)acetamidine. ATP + 5'-Phosphoribosyl-N-formylglycinamide + L-Glutamine + H2O <=> ADP + Orthophosphate + 2-(Formamido)-N1-(5'-phosphoribosyl)acetamidine + L-Glutamate (R04463, EC 6.3.5.3). Catalysed by phosphoribosylformylglycinamidine synthase subunit PurS: purS (ABM428_09995); phosphoribosylformylglycinamidine synthase subunit PurQ / glutaminase: purQ (ABM428_09990); phosphoribosylformylglycinamidine synthase subunit PurL: purL (ABM428_10630).
(5) 2-(Formamido)-N1-(5'-phosphoribosyl)acetamidine => Aminoimidazole ribotide. ATP + 2-(Formamido)-N1-(5'-phosphoribosyl)acetamidine <=> ADP + Orthophosphate + Aminoimidazole ribotide (R04208, EC 6.3.3.1). Catalysed by phosphoribosylformylglycinamidine cyclo-ligase: purM (ABM428_10045).
(6) Aminoimidazole ribotide => 5-Carboxyamino-1-(5-phospho-D-ribosyl)imidazole. Reaction R07404.
(7) 5-Carboxyamino-1-(5-phospho-D-ribosyl)imidazole <=> 1-(5-Phospho-D-ribosyl)-5-amino-4-imidazolecarboxylate (R07405, EC 5.4.99.18). Catalysed by 5-(carboxyamino)imidazole ribonucleotide mutase: purE (ABM428_12785).
(8) 1-(5-Phospho-D-ribosyl)-5-amino-4-imidazolecarboxylate <=> 1-(5'-Phosphoribosyl)-5-amino-4-(N-succinocarboxamide)-imidazole. ATP + 1-(5-Phospho-D-ribosyl)-5-amino-4-imidazolecarboxylate + L-Aspartate <=> ADP + Orthophosphate + 1-(5'-Phosphoribosyl)-5-amino-4-(N-succinocarboxamide)-imidazole (R04591, EC 6.3.2.6). Catalysed by phosphoribosylaminoimidazole-succinocarboxamide synthase: ABM428_14040.
(9) 1-(5'-Phosphoribosyl)-5-amino-4-(N-succinocarboxamide)-imidazole <=> 1-(5'-Phosphoribosyl)-5-amino-4-imidazolecarboxamide. 1-(5'-Phosphoribosyl)-5-amino-4-(N-succinocarboxamide)-imidazole <=> Fumarate + 1-(5'-Phosphoribosyl)-5-amino-4-imidazolecarboxamide (R04559, EC 4.3.2.2). Catalysed by adenylosuccinate lyase: purB (ABM428_11650).
(10) 1-(5'-Phosphoribosyl)-5-amino-4-imidazolecarboxamide => 1-(5'-Phosphoribosyl)-5-formamido-4-imidazolecarboxamide. 10-Formyltetrahydrofolate + 1-(5'-Phosphoribosyl)-5-amino-4-imidazolecarboxamide <=> Tetrahydrofolate + 1-(5'-Phosphoribosyl)-5-formamido-4-imidazolecarboxamide (R04560, EC 2.1.2.3). Catalysed by phosphoribosylaminoimidazolecarboxamide formyltransferase / IMP cyclohydrolase: purH (ABM428_00405).
(11) 1-(5'-Phosphoribosyl)-5-formamido-4-imidazolecarboxamide <=> IMP. IMP + H2O <=> 1-(5'-Phosphoribosyl)-5-formamido-4-imidazolecarboxamide (R01127, EC 3.5.4.10). Catalysed by phosphoribosylaminoimidazolecarboxamide formyltransferase / IMP cyclohydrolase: purH.

Guanine ribonucleotide biosynthesis, IMP => GDP,GTP (module M00050, complete in this genome):
(1) IMP => Xanthosine 5'-phosphate. IMP + NAD+ + H2O <=> Xanthosine 5'-phosphate + NADH + H+ (R01130, EC 1.1.1.205). Catalysed by IMP dehydrogenase: guaB (ABM428_08540).
(2) Xanthosine 5'-phosphate => GMP. ATP + Xanthosine 5'-phosphate + Ammonia <=> AMP + Diphosphate + GMP (R01230, EC 6.3.5.2). Catalysed by GMP synthase (glutamine-hydrolysing): guaA (ABM428_09270). Alternatively: ATP + Xanthosine 5'-phosphate + L-Glutamine + H2O <=> AMP + Diphosphate + GMP + L-Glutamate (R01231, EC 6.3.5.2). Catalysed by GMP synthase (glutamine-hydrolysing): guaA.
(3) GMP <=> GDP. ATP + GMP <=> ADP + GDP (R00332, EC 2.7.4.8). Catalysed by guanylate kinase: gmk (ABM428_09750).
(4) GDP <=> GTP. ATP + GDP <=> ADP + GTP (R00330, EC 2.7.4.6). Catalysed by nucleoside-diphosphate kinase: ndk (ABM428_09535).

Adenine ribonucleotide biosynthesis, IMP => ADP,ATP (module M00049, complete in this genome):
(1) IMP => N6-(1,2-Dicarboxyethyl)-AMP. Reaction R01135.
(2) N6-(1,2-Dicarboxyethyl)-AMP => AMP. N6-(1,2-Dicarboxyethyl)-AMP <=> Fumarate + AMP (R01083, EC 4.3.2.2). Catalysed by adenylosuccinate lyase: purB.
(3) AMP <=> ADP. Reaction R00127 or R00333.
(4) ADP <=> ATP. ATP + NDP <=> ADP + Nucleoside triphosphate (R00331, EC 2.7.4.6). Catalysed by nucleoside-diphosphate kinase: ndk.

Adenine ribonucleotide degradation, AMP => Urate (module M00958, partly present):
(1) AMP => IMP. Reaction R00181.
(2) IMP => Inosine. IMP + H2O <=> Inosine + Orthophosphate (R01126, EC 3.1.3.5). Catalysed by 5'/3'-nucleotidase: surE (ABM428_10715).
(3) From the substrate of step 1: AMP => Adenosine. AMP + H2O <=> Adenosine + Orthophosphate (R00183, EC 3.1.3.5). Catalysed by 5'/3'-nucleotidase: surE.
(4) Adenosine => Inosine. Adenosine + H2O <=> Inosine + Ammonia (R01560, EC 3.5.4.4). Catalysed by purine-nucleoside/S-methyl-5'-thioadenosine phosphorylase / adenosine deaminase: pgeF (ABM428_12740).
(5) Inosine <=> Hypoxanthine. Inosine + Orthophosphate <=> Hypoxanthine + alpha-D-Ribose 1-phosphate (R01863, EC 2.4.2.1). Catalysed by purine-nucleoside phosphorylase: deoD (ABM428_04015); purine-nucleoside/S-methyl-5'-thioadenosine phosphorylase / adenosine deaminase: pgeF.
(6) Hypoxanthine => Xanthine. Reaction R01768 or R01769.
(7) Xanthine => Urate. Reaction R02103 or R02107.

Guanine ribonucleotide degradation, GMP => Urate (module M00959, partly present):
(1) GMP => Guanosine. GMP + H2O <=> Guanosine + Orthophosphate (R01227, EC 3.1.3.5). Catalysed by 5'/3'-nucleotidase: surE.
(2) Guanosine <=> Guanine. Guanosine + Orthophosphate <=> Guanine + alpha-D-Ribose 1-phosphate (R02147, EC 2.4.2.1). Catalysed by purine-nucleoside phosphorylase: deoD; purine-nucleoside/S-methyl-5'-thioadenosine phosphorylase / adenosine deaminase: pgeF.
(3) Guanine => Xanthine. Guanine + H2O <=> Xanthine + Ammonia (R01676, EC 3.5.4.3). Catalysed by guanine deaminase: guaD (ABM428_06390).
(4) Xanthine => Urate. Reaction R02103 or R02107.

Further reactions:
  5-Hydroxyisourate => 5-Hydroxy-2-oxo-4-ureido-2,5-dihydro-1H-imidazole-5-carboxylate. 5-Hydroxyisourate + H2O <=> 5-Hydroxy-2-oxo-4-ureido-2,5-dihydro-1H-imidazole-5-carboxylate (R06601, EC 3.5.2.17). Catalysed by 5-hydroxyisourate hydrolase: uraH (ABM428_00370).
  (S)-Allantoin <=> Allantoate. (S)-Allantoin + H2O <=> Allantoate (R02425, EC 3.5.2.5). Catalysed by allantoinase: puuE (ABM428_00365).
  Adenine => Hypoxanthine. Adenine + H2O <=> Hypoxanthine + Ammonia (R01244, EC 3.5.4.2). Catalysed by adenine deaminase: ade (ABM428_02405).
  Hypoxanthine => IMP. IMP + Diphosphate <=> Hypoxanthine + 5-Phospho-alpha-D-ribose 1-diphosphate (R01132, EC 2.4.2.8). Catalysed by hypoxanthine phosphoribosyltransferase: hpt (ABM428_09300).
  Adenine <=> Deoxyadenosine. Deoxyadenosine + Orthophosphate <=> Adenine + 2-Deoxy-D-ribose 1-phosphate (R02557, EC 2.4.2.1). Catalysed by purine-nucleoside phosphorylase: deoD.
  dADP <=> dATP. ATP + dADP <=> ADP + dATP (R01137, EC 2.7.4.6). Catalysed by nucleoside-diphosphate kinase: ndk.
  dAMP <=> Deoxyadenosine. dAMP + H2O <=> Deoxyadenosine + Orthophosphate (R02088, EC 3.1.3.5). Catalysed by 5'/3'-nucleotidase: surE.
  Deoxyinosine <=> Hypoxanthine. Deoxyinosine + Orthophosphate <=> Hypoxanthine + 2-Deoxy-D-ribose 1-phosphate (R02748, EC 2.4.2.1). Catalysed by purine-nucleoside phosphorylase: deoD.
  Adenosine <=> Adenine. Adenosine + Orthophosphate <=> Adenine + alpha-D-Ribose 1-phosphate (R01561, EC 2.4.2.1). Catalysed by purine-nucleoside phosphorylase: deoD; purine-nucleoside/S-methyl-5'-thioadenosine phosphorylase / adenosine deaminase: pgeF.
  Xanthine => Xanthosine 5'-phosphate. Xanthosine 5'-phosphate + Diphosphate <=> Xanthine + 5-Phospho-alpha-D-ribose 1-diphosphate (R02142, EC 2.4.2.22, 2.4.2.8). Catalysed by hypoxanthine phosphoribosyltransferase: hpt; xanthine phosphoribosyltransferase: gpt (ABM428_10490).
  Xanthosine 5'-phosphate => Xanthosine. Xanthosine 5'-phosphate + H2O <=> Xanthosine + Orthophosphate (R02719, EC 3.1.3.5). Catalysed by 5'/3'-nucleotidase: surE.
  Xanthosine <=> Xanthine. Xanthosine + Orthophosphate <=> Xanthine + alpha-D-Ribose 1-phosphate (R02297, EC 2.4.2.1). Catalysed by purine-nucleoside phosphorylase: deoD.
  Urea => HCO3- + Ammonia. Urea + 2 H2O <=> HCO3- + 2 Ammonia (R13420, EC 3.5.1.5). Catalysed by urease subunit alpha: ureC (ABM428_03065).
  ATP => AMP. ATP + H2O <=> AMP + Diphosphate (R00087, EC 3.6.1.9). Catalysed by nucleoside triphosphate diphosphatase: mazG (ABM428_09440).
  Guanine => GMP. GMP + Diphosphate <=> Guanine + 5-Phospho-alpha-D-ribose 1-diphosphate (R01229, EC 2.4.2.22, 2.4.2.8). Catalysed by hypoxanthine phosphoribosyltransferase: hpt; xanthine phosphoribosyltransferase: gpt.
  dGDP <=> dGTP. ATP + dGDP <=> ADP + dGTP (R01857, EC 2.7.4.6). Catalysed by nucleoside-diphosphate kinase: ndk.
  dGTP => dGMP. dGTP + H2O <=> dGMP + Diphosphate (R01855, EC 3.6.1.-). Catalysed by XTP/dITP diphosphohydrolase: rdgB (ABM428_01930).
  dGMP <=> Deoxyguanosine. dGMP + H2O <=> Deoxyguanosine + Orthophosphate (R01968, EC 3.1.3.5). Catalysed by 5'/3'-nucleotidase: surE.
  dGMP <=> dGDP. ATP + dGMP <=> ADP + dGDP (R02090, EC 2.7.4.8). Catalysed by guanylate kinase: gmk.
  N6-Succino-2-amino-2'-deoxyadenylate => dZMP. N6-Succino-2-amino-2'-deoxyadenylate <=> dZMP + Fumarate (R12851, EC 4.3.2.2). Catalysed by adenylosuccinate lyase: purB.
  dZMP => dZDP. dZMP + ATP <=> dZDP + ADP (R12852, EC 2.7.4.8). Catalysed by guanylate kinase: gmk.
  dZDP => dZTP. dZDP + ATP <=> dZTP + ADP (R12853, EC 2.7.4.6). Catalysed by nucleoside-diphosphate kinase: ndk.
  Deoxyguanosine <=> Guanine. Deoxyguanosine + Orthophosphate <=> Guanine + 2-Deoxy-D-ribose 1-phosphate (R01969, EC 2.4.2.1). Catalysed by purine-nucleoside phosphorylase: deoD.
  GTP => GMP. GTP + H2O <=> GMP + Diphosphate (R00426, EC 3.6.1.9). Catalysed by nucleoside triphosphate diphosphatase: mazG.
  GTP => Guanosine 3'-diphosphate 5'-triphosphate. ATP + GTP <=> AMP + Guanosine 3'-diphosphate 5'-triphosphate (R00429, EC 2.7.6.5). Catalysed by GTP diphosphokinase / guanosine-3',5'-bis(diphosphate) 3'-diphosphatase: ABM428_13870.
  Guanosine 3',5'-bis(diphosphate) <=> GDP. Guanosine 3',5'-bis(diphosphate) + H2O <=> GDP + Diphosphate (R00336, EC 3.1.7.2). Catalysed by GTP diphosphokinase / guanosine-3',5'-bis(diphosphate) 3'-diphosphatase: ABM428_13870.
  IDP <=> ITP. ATP + IDP <=> ADP + ITP (R00722, EC 2.7.4.6). Catalysed by nucleoside-diphosphate kinase: ndk.
  ITP => IMP. ITP + H2O <=> IMP + Diphosphate (R00720, EC 3.6.1.66). Catalysed by XTP/dITP diphosphohydrolase: rdgB; nucleoside triphosphate diphosphatase: mazG.
  XTP => Xanthosine 5'-phosphate. XTP + H2O <=> Xanthosine 5'-phosphate + Diphosphate (R02720, EC 3.6.1.66). Catalysed by XTP/dITP diphosphohydrolase: rdgB.
  dIDP <=> dITP. ATP + dIDP <=> ADP + dITP (R03530, EC 2.7.4.6). Catalysed by nucleoside-diphosphate kinase: ndk.
  dITP => 2'-Deoxyinosine 5'-phosphate. dITP + H2O <=> 2'-Deoxyinosine 5'-phosphate + Diphosphate (R03531, EC 3.6.1.66). Catalysed by XTP/dITP diphosphohydrolase: rdgB.
  3'-AMP => Adenosine. 3'-AMP + H2O <=> Adenosine + Orthophosphate (R01562, EC 3.1.3.6). Catalysed by 5'/3'-nucleotidase: surE.
  Guanosine 3'-phosphate => Guanosine. Guanosine 3'-phosphate + H2O <=> Guanosine + Orthophosphate (R02148, EC 3.1.3.6). Catalysed by 5'/3'-nucleotidase: surE.

Modules complete in this genome:
  De novo purine biosynthesis, PRPP + glutamine => IMP (M00048)
  Adenine ribonucleotide biosynthesis, IMP => ADP,ATP (M00049)
  Guanine ribonucleotide biosynthesis, IMP => GDP,GTP (M00050)
